Glyoxylate and dicarboxylate metabolism - Yersinia pestis Harbin35
KEGG pathway ypj00630
Organism: Yersinia pestis Harbin35 (Prokaryotes > Bacteria > Enterobacteria > Yersinia)
The steps and any description are KEGG's general ones. This genome's genes are matched to them by orthology.
Class: Metabolism > Carbohydrate metabolism

Glyoxylate cycle (module M00012, complete in this genome):
(1) Acetyl-CoA + Oxaloacetate <=> Citrate. Citrate + CoA <=> Acetyl-CoA + H2O + Oxaloacetate (R00351, EC 2.3.3.1). Catalysed by citrate synthase: gltA (CH55_3865).
(2) Citrate <=> cis-Aconitate. Citrate <=> cis-Aconitate + H2O (R01325, EC 4.2.1.3). Catalysed by aconitate hydratase 2 / 2-methylisocitrate dehydratase: acnB (CH55_1996); aconitate hydratase A / 2-methylisocitrate dehydratase: acnA (CH55_312).
(3) cis-Aconitate <=> Isocitrate. Isocitrate <=> cis-Aconitate + H2O (R01900, EC 4.2.1.3). Catalysed by aconitate hydratase 2 / 2-methylisocitrate dehydratase: acnB; aconitate hydratase A / 2-methylisocitrate dehydratase: acnA.
(4) Isocitrate => Glyoxylate. Isocitrate <=> Succinate + Glyoxylate (R00479, EC 4.1.3.1). Catalysed by isocitrate/methylisocitrate lyase: aceA (CH55_2834).
(5) Acetyl-CoA + Glyoxylate <=> (S)-Malate. (S)-Malate + CoA <=> Acetyl-CoA + H2O + Glyoxylate (R00472, EC 2.3.3.9). Catalysed by malate synthase: aceB (CH55_2833).
(6) (S)-Malate <=> Oxaloacetate. (S)-Malate + NAD+ <=> Oxaloacetate + NADH + H+ (R00342, EC 1.1.1.37). Catalysed by malate dehydrogenase: mdh (CH55_3352).

Further reactions:
- 2-Phosphoglycolate => Glycolate. 2-Phosphoglycolate + H2O <=> Glycolate + Orthophosphate (R01334, EC 3.1.3.18). Catalysed by phosphoglycolate phosphatase: gph (CH55_2899).
- Hydrogen peroxide => Oxygen. 2 Hydrogen peroxide <=> Oxygen + 2 H2O (R00009, EC 1.11.1.6). Catalysed by catalase: katA (CH55_1342).
- Glycine => L-Serine. 5,10-Methylenetetrahydrofolate + Glycine + H2O <=> Tetrahydrofolate + L-Serine (R00945, EC 2.1.2.1). Catalysed by glycine hydroxymethyltransferase: CH55_1423.
- Hydroxypyruvate => D-Glycerate. D-Glycerate + NAD+ <=> Hydroxypyruvate + NADH + H+ (R01388, EC 1.1.1.81). Catalysed by glyoxylate/hydroxypyruvate/2-ketogluconate reductase: CH55_2760.
- Hydroxypyruvate => D-Glycerate. D-Glycerate + NADP+ <=> Hydroxypyruvate + NADPH + H+ (R01392, EC 1.1.1.79, 1.1.1.81). Catalysed by glyoxylate/hydroxypyruvate/2-ketogluconate reductase: CH55_2760.
- Glycine => Ammonia. Glycine + Tetrahydrofolate + NAD+ <=> 5,10-Methylenetetrahydrofolate + Ammonia + CO2 + NADH + H+ (R01221, EC 1.4.1.27). Catalysed by glycine cleavage system P protein (glycine dehydrogenase): gcvP (CH55_3635); dihydrolipoyl dehydrogenase: lpdA (CH55_1998), CH55_3088; glycine cleavage system T protein (aminomethyltransferase): gcvT (CH55_3633); glycine cleavage system H protein: gcvH (CH55_3634).
- Formate <=> CO2. Formate + NAD+ <=> H+ + CO2 + NADH (R00519, EC 1.17.1.9). Catalysed by formate dehydrogenase major subunit: fdnG (CH55_2739), CH55_2740; formate dehydrogenase iron-sulfur subunit: fdxH (CH55_2738); formate dehydrogenase subunit gamma: CH55_2737.
- Glycolate <=> Glyoxylate. Glycolate + NADP+ <=> Glyoxylate + NADPH + H+ (R00465, EC 1.1.1.79). Catalysed by glyoxylate/hydroxypyruvate/2-ketogluconate reductase: CH55_2760.
- L-Glutamate => L-Glutamine. ATP + L-Glutamate + Ammonia <=> ADP + Orthophosphate + L-Glutamine (R00253, EC 6.3.1.2). Catalysed by glutamine synthetase: glnA (CH55_2431).
- D-Glycerate => 2-Phospho-D-glycerate. D-Glycerate + ATP <=> 2-Phospho-D-glycerate + ADP (R08572, EC 2.7.1.165). Catalysed by glycerate 2-kinase: CH55_2659.
- Acetate => Acetyl-CoA. ATP + Acetate + CoA <=> AMP + Diphosphate + Acetyl-CoA (R00235, EC 6.2.1.1). Catalysed by acetyl-CoA synthetase: acs (CH55_3510).
- 4-Hydroxy-2-oxoglutarate <=> Pyruvate + Glyoxylate (R00470, EC 4.1.3.42). Catalysed by 2-dehydro-3-deoxyphosphogluconate aldolase / (4S)-4-hydroxy-2-oxoglutarate aldolase: eda (CH55_668).
- N-Formylderivatives => Formate. N-Formyl-L-glutamate + H2O <=> Formate + L-Glutamate (R00525, EC 3.5.1.68). Catalysed by N-formylglutamate deformylase: hutG (CH55_768).
- N-Formylderivatives => Formate. 10-Formyltetrahydrofolate + H2O <=> Formate + Tetrahydrofolate (R00944, EC 3.5.1.10). Catalysed by formyltetrahydrofolate deformylase: purU (CH55_566).
- meso-Tartaric acid <=> 2-Hydroxy-3-oxosuccinate. meso-Tartaric acid + NAD+ <=> 2-Hydroxy-3-oxosuccinate + NADH + H+ (R02545, EC 1.1.1.93). Catalysed by tartrate dehydrogenase/decarboxylase / D-malate dehydrogenase: CH55_114.
- (R,R)-Tartaric acid <=> 2-Hydroxy-3-oxosuccinate. (R,R)-Tartaric acid + NAD+ <=> 2-Hydroxy-3-oxosuccinate + NADH + H+ (R06180, EC 1.1.1.93). Catalysed by tartrate dehydrogenase/decarboxylase / D-malate dehydrogenase: CH55_114.

Modules complete in this genome:
- Glyoxylate cycle (M00012)
- Glycine cleavage system (M00621)
